Phosphatidylethanolamine Biosynthesis PE(20:5(5Z,8Z,11Z,14Z,17Z)/15:0) (PW168669)

Organism: Rattus norvegicus
Category: Metabolic
Propagated by homology from PW016480

Description
Phosphatidylethanolamines (PE) are a class of phospholipids that incorporate a phosphoric acid headgroup into a diacylglycerol backbone. They are the second most abundant phospholipid in eukaryotic cell membranes, and contrary to phosphatidylcholine, it is concentrated with phosphatidylserine in the cell membrane's inner leaflet. In Homo sapiens, there exist two phosphatidylethanolamine biosynthesis pathways. In the visualization, all enzymes that are dark green in colour are membrane-localized. The first pathway synthesizes phosphatidylethanolamine from ethanolamine via the Kennedy pathway. First, the cytosol-localized enzyme choline/ethanolamine kinase catalyzes the conversion of choline into phosphocholine. Second, choline-phosphate cytidylyltransferase, localized to the endoplasmic reticulum membrane, catalyzes the conversion of phosphocholine to CDP-choline. Last, choline/ethanolaminephosphotransferase catalyzes phosphatidylcholine biosynthesis from CDP-choline. It requires either magnesium or manganese ions as cofactors. Phosphatidylethanolamine is also synthesized from phosphatidylserine at the mitochondrial inner membrane by phosphatidylserine decarboxylase. Phosphatidylserine, itself, is synthesized using a base-exchange reaction with phosphatidylcholine. This reaction is catalyzed by phosphatidylserine synthase which is located in the endoplasmic reticulum membrane.

Reactions among these elements
1. Ethanolamine + Adenosine triphosphate => O-Phosphoethanolamine + Adenosine diphosphate + Hydrogen Ion; enzyme: Choline/ethanolamine kinase (Chka)
2. CDP-ethanolamine + DG(20:5(5Z,8Z,11Z,14Z,17Z)/15:0/0:0) => Cytidine monophosphate + PE(20:5(5Z,8Z,11Z,14Z,17Z)/15:0); enzyme: Choline/ethanolaminephosphotransferase
3. PC(20:5(5Z,8Z,11Z,14Z,17Z)/15:0) + L-Serine => Choline + PS(20:5(5Z,8Z,11Z,14Z,17Z)/15:0); enzyme: Phosphatidylserine synthase
4. PS(20:5(5Z,8Z,11Z,14Z,17Z)/15:0) => PE(20:5(5Z,8Z,11Z,14Z,17Z)/15:0) + Carbon dioxide; enzyme: Phosphatidylserine decarboxylase

Proteins
Choline/ethanolamine kinase; Choline-phosphate cytidylyltransferase B; PhosphatidylSerine SYnthase; Choline/EthanolaminePhosphoTransferase

Genes in the diagram
Etnk2, Pcyt1b, Ptdss1, Pisd, Selenoi

Metabolites
Adenosine diphosphate; Adenosine triphosphate; Carbon dioxide; CDP-ethanolamine; Choline; Cytidine monophosphate; Cytidine triphosphate; DG(20:5(5Z,8Z,11Z,14Z,17Z)/15:0/0:0); Ethanolamine; Hydrogen Ion; L-Serine; O-Phosphoethanolamine; PC(20:5(5Z,8Z,11Z,14Z,17Z)/15:0); PE(20:5(5Z,8Z,11Z,14Z,17Z)/15:0); Phosphatidylcholine; PS(20:5(5Z,8Z,11Z,14Z,17Z)/15:0); Pyrophosphate